One subsystem of GCA_051201525.1 (dienerlab/2026_strain_course), a genome-scale metabolic model of an organism or community that the file does not name: 52 reactions and 3 genes.

reaction | equation | compartment | EC | gene rule | PMID
Succinyl-CoA:acetyl-CoA C-acyltransferase | CoA + 3-Oxoadipyl-CoA → Acetyl-CoA + Succinyl-CoA | cytosol | 2.3.1.16, 2.3.1.9 | CP170812_1_1181 | -
Acetyl-CoA:acetyl-CoA C-acetyltransferase | 2 Acetyl-CoA ⇌ CoA + Acetoacetyl-CoA | cytosol | 2.3.1.16, 2.3.1.9 | CP170812_1_1181 | -
(S)-3-Hydroxybutanoyl-CoA:NAD+ oxidoreductase | NAD + (S)-3-Hydroxybutyryl-CoA ⇌ H+ + NADH + Acetoacetyl-CoA | cytosol | 1.1.1.35 | CP170812_1_1183 | -
acetyl-CoA:propanoyl-CoA 2-C-acetyltransferase | Acetyl-CoA + Propionyl-CoA ⇌ CoA + 2-Methylacetoacetyl-CoA | cytosol | 2.3.1.16, 2.3.1.9 | CP170812_1_1181 | -
butanoyl-CoA:acetyl-CoA C-butanoyltransferase | Acetyl-CoA + Butyryl-CoA ⇌ CoA + 3-Oxohexanoyl-CoA | cytosol | 2.3.1.16, 2.3.1.9 | CP170812_1_1181 | -
(S)-Hydroxyhexanoyl-CoA:NAD+ oxidoreductase | NAD + (S)-Hydroxyhexanoyl-CoA ⇌ H+ + NADH + 3-Oxohexanoyl-CoA | cytosol | 1.1.1.35 | CP170812_1_1183 | -
Octanoyl-CoA:acetyl-CoA C-acyltransferase | Acetyl-CoA + Octanoyl-CoA ⇌ CoA + 3-Oxodecanoyl-CoA | cytosol | 2.3.1.16, 2.3.1.9 | CP170812_1_1181 | -
(S)-Hydroxydecanoyl-CoA:NAD+ oxidoreductase | NAD + (S)-Hydroxydecanoyl-CoA ⇌ H+ + NADH + 3-Oxodecanoyl-CoA | cytosol | 1.1.1.35 | CP170812_1_1183 | -
myristoyl-CoA:acetylCoA C-myristoyltransferase | Acetyl-CoA + Myristoyl-CoA ⇌ CoA + 3-Oxopalmitoyl-CoA | cytosol | 2.3.1.16, 2.3.1.9 | CP170812_1_1181 | -
(S)-3-Hydroxyhexadecanoyl-CoA:NAD+ oxidoreductase | NAD + (S)-3-Hydroxyhexadecanoyl-CoA ⇌ H+ + NADH + 3-Oxopalmitoyl-CoA | cytosol | 1.1.1.35 | CP170812_1_1183 | -
Decanoyl-CoA:acetyl-CoA C-acyltransferase | Acetyl-CoA + Decanoyl-CoA ⇌ CoA + 3-Oxododecanoyl-CoA | cytosol | 2.3.1.16, 2.3.1.9 | CP170812_1_1181 | -
(S)-3-Hydroxydodecanoyl-CoA:NAD+ oxidoreductase | NAD + (S)-3-Hydroxydodecanoyl-CoA ⇌ H+ + NADH + 3-Oxododecanoyl-CoA | cytosol | 1.1.1.35 | CP170812_1_1183 | -
Hexanoyl-CoA:acetyl-CoA C-acyltransferase | Acetyl-CoA + Hexanoyl-CoA ⇌ CoA + 3-Oxooctanoyl-CoA | cytosol | 2.3.1.16, 2.3.1.9 | CP170812_1_1181 | -
(S)-Hydroxyoctanoyl-CoA:NAD+ oxidoreductase | NAD + (S)-Hydroxyoctanoyl-CoA ⇌ H+ + NADH + 3-Oxooctanoyl-CoA | cytosol | 1.1.1.35 | CP170812_1_1183 | -
rxn03796 | CoA + Benzoyl acetyl-CoA ⇌ H+ + Acetyl-CoA + Benzoyl-CoA | cytosol | 2.3.1.16, 2.3.1.9 | CP170812_1_1181 | -
Acyl-CoA:acetyl-CoA C-acyltransferase | Acetyl-CoA + Acyl-CoA ⇌ CoA + 3-Oxoacyl-CoA | cytosol | 2.3.1.16, 2.3.1.9 | CP170812_1_1181 | -
(3S)-3-Hydroxyacyl-CoA:NAD+ oxidoreductase | NAD + (S)-3-Hydroxyacyl-CoA ⇌ H+ + NADH + 3-Oxoacyl-CoA | cytosol | 1.1.1.35 | CP170812_1_1183 | -
Lauroyl-CoA:acetyl-CoA C-acyltransferase | Acetyl-CoA + Lauroyl-CoA ⇌ CoA + 3-Oxotetradecanoyl-CoA | cytosol | 2.3.1.16, 2.3.1.9 | CP170812_1_1181 | -
(S)-3-Hydroxytetradecanoyl-CoA:NAD+ oxidoreductase | H+ + NADH + 3-Oxotetradecanoyl-CoA → NAD + (S)-3-Hydroxytetradecanoyl-CoA | cytosol | 1.1.1.35 | CP170812_1_1183 | -
(S)-3-Hydroxytetradecanoyl-CoA hydro-lyase | (S)-3-Hydroxytetradecanoyl-CoA ⇌ H2O + (2E)-Tetradecenoyl-CoA | cytosol | 4.2.1.74 | - | -
rxn07681 | Acetyl-CoA + OPC6-CoA ⇌ CoA + 3-Oxo-OPC8-CoA | cytosol | 2.3.1.16, 2.3.1.9 | CP170812_1_1181 | -
rxn07680 | NAD + 3-Hydroxy-OPC8-CoA ⇌ H+ + NADH + 3-Oxo-OPC8-CoA | cytosol | 1.1.1.35 | CP170812_1_1183 | -
rxn07685 | Acetyl-CoA + OPC4-CoA ⇌ CoA + 3-Oxo-OPC6-CoA | cytosol | 2.3.1.16, 2.3.1.9 | CP170812_1_1181 | -
rxn07684 | NAD + 3-Hydroxy-OPC6-CoA ⇌ H+ + NADH + 3-Oxo-OPC6-CoA | cytosol | 1.1.1.35 | CP170812_1_1183 | -
rxn07689 | Acetyl-CoA + (+)-7-Isojasmonic acid CoA ⇌ CoA + 3-Oxo-OPC4-CoA | cytosol | 2.3.1.16, 2.3.1.9 | CP170812_1_1181 | -
rxn07688 | NAD + 3-Hydroxy-OPC4-CoA ⇌ H+ + NADH + 3-Oxo-OPC4-CoA | cytosol | 1.1.1.35 | CP170812_1_1183 | -
rxn07727 | Acetyl-CoA + (4Z,7Z,10Z,13Z,16Z,19Z)-Docosahexaenoyl-CoA ⇌ CoA + (6Z,9Z,12Z,15Z,18Z,21Z)-3-Oxotetracosahexa-6,9,12,15,18,21-enoyl-CoA | cytosol | 2.3.1.16, 2.3.1.9 | CP170812_1_1181 | -
rxn07743 | Acetyl-CoA + (4Z,7Z,10Z,13Z,16Z)-Docosapentaenoyl-CoA ⇌ CoA + (6Z,9Z,12Z,15Z,18Z)-3-Oxotetracosapenta-6,9,12,15,18-enoyl-CoA | cytosol | 2.3.1.16, 2.3.1.9 | CP170812_1_1181 | -
7-methyl-3-oxo-6-octenoyl-CoA:acetyl-CoA C-acyltransferase | CoA + 7-Methyl-3-oxo-6-octenoyl-CoA ⇌ Acetyl-CoA + 5-Methylhex-4-enoyl-CoA | cytosol | 2.3.1.16, 2.3.1.9 | CP170812_1_1181 | -
3-methylcrotonyl-CoA:acetyl-CoA C-acyltransferase | CoA + 5-Methyl-3-oxo-4-hexenoyl-CoA ⇌ H+ + Acetyl-CoA + Dimethylacryloyl-CoA | cytosol | 2.3.1.16, 2.3.1.9 | CP170812_1_1181 | -
(S)-3-Hydroxybutanoyl-CoA hydro-lyase | (S)-3-Hydroxybutyryl-CoA ⇌ H2O + Crotonyl-CoA | cytosol | 4.2.1.150 | CP170812_1_1182 | -
(3R)-3-Hydroxybutanoyl-CoA hydro-lyase | (R)-3-Hydroxybutanoyl-CoA ⇌ H2O + Crotonyl-CoA | cytosol | 4.2.1.150 | CP170812_1_1182 | -
rxn03874 | H2O + H+ + Crotonyl-CoA ⇌ 3-Hydroxybutanoyl-CoA | cytosol | 4.2.1.150 | CP170812_1_1182 | -
(S)-3-Hydroxydodecanoyl-CoA hydro-lyase | (S)-3-Hydroxydodecanoyl-CoA ⇌ H2O + (2E)-Dodecenoyl-CoA | cytosol | 4.2.1.74 | - | -
(S)-3-Hydroxyhexadecanoyl-CoA hydro-lyase | (S)-3-Hydroxyhexadecanoyl-CoA ⇌ H2O + (2E)-Hexadecenoyl-CoA | cytosol | 4.2.1.74 | - | -
(S)-Hydroxydecanoyl-CoA hydro-lyase | (S)-Hydroxydecanoyl-CoA ⇌ H2O + (2E)-Decenoyl-CoA | cytosol | 4.2.1.74 | - | -
(S)-Hydroxyoctanoyl-CoA hydro-lyase | (S)-Hydroxyoctanoyl-CoA ⇌ H2O + (2E)-Octenoyl-CoA | cytosol | 4.2.1.74 | - | -
(S)-Hydroxyhexanoyl-CoA hydro-lyase | (S)-Hydroxyhexanoyl-CoA ⇌ H2O + (2E)-Hexenoyl-CoA | cytosol | 4.2.1.74 | - | -
3alpha,7alpha,24-trihydroxy-5beta-cholestanoyl-CoA:NAD+ oxidoreductase | NAD + 3alpha,7alpha,24-Trihydroxy-5beta-cholestanoyl-CoA ⇌ H+ + NADH + 3alpha,7alpha-Dihydroxy-5beta-24-oxocholestanoyl-CoA | cytosol | 1.1.1.35 | CP170812_1_1183 | -
acetyl-CoA C-acyltransferase, putative / 3-ketoacyl-CoA thiolase, putative | CoA + 3alpha,7alpha-Dihydroxy-5beta-24-oxocholestanoyl-CoA → Propionyl-CoA + Chenodeoxyglycocholoyl-CoA | cytosol | 2.3.1.16, 2.3.1.9 | CP170812_1_1181 | -
3alpha,7alpha,12alpha,24-tetrahydroxy-5beta-cholestanoyl-CoA:NAD+ oxidoreductase | NAD + 3alpha,7alpha,12alpha,24-Tetrahydroxy-5beta-cholestanoyl-CoA ⇌ H+ + NADH + 3alpha,7alpha,12alpha-Trihydroxy-5beta-24-oxocholestanoyl-CoA | cytosol | 1.1.1.35 | CP170812_1_1183 | -
3alpha,7alpha,12alpha,24-tetrahydroxy-5beta-cholestanoyl-CoA:NAD+ oxidoreductase | NAD + (24R,25R)-3alpha,7alpha,12alpha,24-Tetrahydroxy-5beta-cholestan-26- oyl-CoA ⇌ H+ + NADH + 3alpha,7alpha,12alpha-Trihydroxy-5beta-24-oxocholestanoyl-CoA | cytosol | 1.1.1.35 | CP170812_1_1183 | -
(3S)-3-Hydroxyacyl-CoA:NAD+ oxidoreductase | NAD + (Hydroxymethylphenyl)succinyl-CoA ⇌ H+ + NADH + Benzoylsuccinyl-CoA | cytosol | 1.1.1.35 | CP170812_1_1183 | -
(S)-3-hydroxyacyl-CoA:NAD+ oxidoreductase | H+ + NADH + 3-Oxoadipyl-CoA → NAD + (3S)-3-Hydroxyadipyl-CoA | cytosol | 1.1.1.35 | CP170812_1_1183 | -
(3S)-3-Hydroxyacyl-CoA hydro-lyase | (S)-3-Hydroxyacyl-CoA ⇌ H2O + trans-2-Enoyl-CoA | cytosol | 4.2.1.74 | - | -
rxn07679 | 3-Hydroxy-OPC8-CoA ⇌ H2O + trans-2-Enoyl-OPC8-CoA | cytosol | 4.2.1.74 | - | -
rxn07683 | 3-Hydroxy-OPC6-CoA ⇌ H2O + trans-2-Enoyl-OPC6-CoA | cytosol | 4.2.1.74 | - | -
rxn07687 | 3-Hydroxy-OPC4-CoA ⇌ H2O + trans-2-Enoyl-OPC4-CoA | cytosol | 4.2.1.74 | - | -
3-hydroxy-5-methylhex-4-enoyl-CoA:NAD+ oxidoreductase | NAD + 3-Hydroxy-5-methylhex-4-enoyl-CoA ⇌ H+ + NADH + 5-Methyl-3-oxo-4-hexenoyl-CoA | cytosol | 1.1.1.35 | CP170812_1_1183 | -
3-hydroxyacyl-CoA dehydrogenase (3-oxooctadecanoyl-CoA) | NAD + (S)-3-Hydroxyoctadecanoyl-CoA → H+ + NADH + 3-Oxostearoyl-CoA | cytosol | 1.1.1.35 | CP170812_1_1183 | -
3-ketoacyl-CoA thiolase | CoA + 3-Oxostearoyl-CoA → H+ + Acetyl-CoA + Palmitoyl-CoA | cytosol | 2.3.1.16, 2.3.1.9 | CP170812_1_1181 | -
3-Hydroxy-2-methylpropanoate:NAD+ oxidoreductase | NAD + (2R)-3-hydroxy-2-methylpropanoate ⇌ H+ + NADH + (2S)-2-methyl-3-oxopropanoate | cytosol | 1.1.1.35 | CP170812_1_1183 | -

Subsystem: pyruvate fermentation to hexanol (engineered)